SRR9220787.asm1 (Gibbons-Lab/2021_microbiome_course_data): Fatty Acid Metabolism
Organism: an organism or community that the file does not name
141 reactions and 17 genes.
The model file names no subsystems; reactions are grouped by the subsystem or pathway that their identifiers have in BiGG, VMH, KEGG or MetaCyc, so a group may be only a fragment of its pathway.

1. 3R 3 Hydroxypentanoyl CoA reductase (3HPTNCOAR)
   3-Hydroxypentoyl-CoA + NADP+ => 3 Oxopentanoyl CoA + H+ + NADPH  (cytosol)
   Genes: k141_85_79

2. 3 Oxopentanoyl CoA thiolase (KAT33)
   3 Oxopentanoyl CoA + CoA => Acetyl-CoA + Propanoyl-CoA  (cytosol)
   Genes: k141_85_78

3. Fatty acid synthase  n C80   lumped reaction (FAS80_L), EC 2.3.1.85
   Acetyl-CoA + 8 H+ + 3 Malonyl CoA + 6 NADPH => 3 CO2 + 4 CoA + 2 H2O + 6 NADP+ + Octanoate (n-C8:0)  (cytosol)
   Genes: k141_142_152
   MetaNetX MNXR99416

4. Fatty acid synthase  n C100 (FAS100), EC 2.3.1.85
   3 H+ + Malonyl CoA + 2 NADPH + Octanoate (n-C8:0) => CO2 + CoA + Decanoate (n-C10:0) + H2O + 2 NADP+  (cytosol)
   Genes: k141_142_152
   MetaNetX MNXR99382

5. Fatty acid synthase  n C120 (FAS120), EC 2.3.1.85
   Decanoate (n-C10:0) + 3 H+ + Malonyl CoA + 2 NADPH => CO2 + CoA + Dodecanoate (n-C12:0) + H2O + 2 NADP+  (cytosol)
   Genes: k141_142_152
   MetaNetX MNXR99386

6. Fatty acid synthase  n C140 (FAS140), EC 2.3.1.85
   Dodecanoate (n-C12:0) + 3 H+ + Malonyl CoA + 2 NADPH => CO2 + CoA + H2O + 2 NADP+ + Tetradecanoate (n-C14:0)  (cytosol)
   Genes: k141_142_152 or k141_9_62
   MetaNetX MNXR99390

7. Fatty acid oxidation (tetradecanoate) (FAO1)
   ATP + 7 CoA + 6 FAD + 6 H2O + 6 NAD+ + Tetradecanoate (n-C14:0) => 7 Acetyl-CoA + AMP + 6 FADH2 + 6 H+ + 6 NADH + Diphosphate  (cytosol)
   Genes: k141_121_119 and k141_142_88 and k141_7_11 and k141_7_9
   MetaNetX MNXR99245

8. Fatty acid synthase  n C160 (FAS160), EC 2.3.1.85
   3 H+ + Malonyl CoA + 2 NADPH + Tetradecanoate (n-C14:0) => CO2 + CoA + H2O + Hexadecanoate (n-C16:0) + 2 NADP+  (cytosol)
   Genes: k141_142_152
   MetaNetX MNXR99396

9. Fatty acid oxidation (n-C16:0) (FAO2)
   ATP + 8 CoA + 7 FAD + 7 H2O + Hexadecanoate (n-C16:0) + 7 NAD+ => 8 Acetyl-CoA + AMP + 7 FADH2 + 7 H+ + 7 NADH + Diphosphate  (cytosol)
   Genes: k141_121_119 and k141_142_88 and k141_7_11 and k141_7_9
   MetaNetX MNXR99257

10. Fatty acid synthase  n C180 (FAS180), EC 2.3.1.85
   3 H+ + Hexadecanoate (n-C16:0) + Malonyl CoA + 2 NADPH => CO2 + CoA + H2O + 2 NADP+ + Octadecanoate (n-C18:0)  (cytosol)
   Genes: k141_142_152
   MetaNetX MNXR99402

11. Fatty acid oxidation (octadecanoate) (FAO3)
   ATP + 9 CoA + 8 FAD + 8 H2O + 8 NAD+ + Octadecanoate (n-C18:0) => 9 Acetyl-CoA + AMP + 8 FADH2 + 8 H+ + 8 NADH + Diphosphate  (cytosol)
   Genes: k141_121_119 and k141_142_88 and k141_7_11 and k141_7_9
   MetaNetX MNXR99259

12. Fatty acid synthase  n C181 (FAS181)
   4 H+ + Hexadecanoate (n-C16:0) + Malonyl CoA + 3 NADPH + O2 => CO2 + CoA + 3 H2O + 3 NADP+ + Octadecenoate (n-C18:1)  (cytosol)
   Genes: k141_142_152
   MetaNetX MNXR99406

13. FAO10
   ATP + 9 CoA + 7 FAD + 8 H2O + 8 NAD+ + Octadecenoate (n-C18:1) => 9 Acetyl-CoA + AMP + 7 FADH2 + 8 H+ + 8 NADH + Diphosphate  (cytosol)
   Genes: k141_121_119 and k141_142_88 and k141_7_11 and k141_7_9
   MetaNetX MNXR99246

14. Fatty acid synthase  n C161 (FAS161)
   4 H+ + Malonyl CoA + 3 NADPH + O2 + Tetradecanoate (n-C14:0) => CO2 + CoA + 3 H2O + Hexadecenoate (n-C16:1) + 3 NADP+  (cytosol)
   Genes: k141_142_152
   MetaNetX MNXR99400

15. FAO11
   ATP + 8 CoA + 6 FAD + 7 H2O + Hexadecenoate (n-C16:1) + 7 NAD+ => 8 Acetyl-CoA + AMP + 6 FADH2 + 7 H+ + 7 NADH + Diphosphate  (cytosol)
   Genes: k141_121_119 and k141_142_88 and k141_7_11 and k141_7_9
   MetaNetX MNXR99247

16. Long-Chain-Fatty-Acid Coenzyme A Ligase (HMR_0188)
   ATP + CoA + Dodecanoate (n-C12:0) => AMP + Dodecanoyl-CoA (n-C12:0CoA) + Diphosphate  (cytosol)
   Genes: k141_142_107 or k141_163_96 or k141_185_71

17. Acyl CoA dehydrogenase  acyl CoA dehydrogenase  oleicyl CoA   C181d9 (ACOAD26f)
   FAD + Octadecenoyl-CoA (n-C18:1CoA) <=> FADH2 + Trans cis octadeca 2 9 dienoyl CoA  (cytosol)
   Genes: k141_77_5

18. 3 hydroxyacyl CoA dehydratase  3 hydroxy  9Z  octadecenyl CoA (ECOAH29)
   S 3 hydroxy 9Z octadecenyl CoA <=> H2O + Trans cis octadeca 2 9 dienoyl CoA  (cytosol)
   Genes: k141_7_7 or k141_85_79

19. 3 hydroxyacyl CoA dehydratase  3 hydroxy  11Z  octadecenyl CoA (ECOAH25)
   3 hydroxy 11Z octadecenyl CoA <=> H2O + Trans cis octadeca 2 11 dienoyl CoA  (cytosol)
   Genes: k141_7_7 or k141_85_79

20. Acyl CoA dehydrogenase  vaccenyl CoA (ACOAD22f)
   FAD + Vaccenyl coenzyme A <=> FADH2 + Trans cis octadeca 2 11 dienoyl CoA  (cytosol)
   Genes: k141_77_5

21. 3 hydroxyacyl CoA dehydratase  3 hydroxy  9Z  hexadecenyl CoA (ECOAH26)
   S 3 hydroxy 9Z hexadecenyl CoA <=> H2O + (E)-hexadec-2-enoyl-CoA  (cytosol)
   Genes: k141_7_7 or k141_85_79

22. Acyl CoA dehydrogenase  cis hexadec 9 enoyl CoA (ACOAD23f)
   FAD + Hexadecenoyl-CoA (n-C16:1CoA) <=> FADH2 + (E)-hexadec-2-enoyl-CoA  (cytosol)
   Genes: k141_77_5

23. 3 hydroxyacyl CoA dehydratase  3 hydroxy  7Z  tetradecenyl CoA (ECOAH27)
   S 3 hydroxy 7Z tetradecenyl CoA <=> H2O + Trans cis tetradeca 2 7 dienoyl CoA  (cytosol)
   Genes: k141_7_7 or k141_85_79

24. Acyl CoA dehydrogenase  cis tetradec 7 enoyl CoA (ACOAD24f)
   FAD + Tetradecenoyl-CoA (n-C14:1CoA) <=> FADH2 + Trans cis tetradeca 2 7 dienoyl CoA  (cytosol)
   Genes: k141_77_5

25. 3 hydroxyacyl CoA dehydratase  3 hydroxy  5Z  dodedecenyl CoA (ECOAH28)
   S 3 hydroxy 5Z dodedecenyl CoA <=> Trans cis dodedeca 2 5 dienoyl CoA + H2O  (cytosol)
   Genes: k141_7_7 or k141_85_79

26. Acyl CoA dehydrogenase  cis dodedec 5 enoyl CoA  C121d5 (ACOAD25f)
   Cis dodedec 5 enoyl CoA + FAD + H+ <=> Trans cis dodedeca 2 5 dienoyl CoA + FADH2  (cytosol)
   Genes: k141_77_5

27. 3 hydroxyacyl CoA dehydratase  3 hydroxy  7Z  hexadecenyl CoA (ECOAH30)
   S 3 hydroxy 7Z hexadecenyl CoA <=> H2O + Trans cis hexadeca 2 7 dienoyl CoA  (cytosol)
   Genes: k141_7_7 or k141_85_79

28. Acyl CoA dehydrogenase  cis hexadec 7 enoyl CoA (ACOAD27f)
   FAD + Cis hexadec 7 enoyl CoA <=> FADH2 + Trans cis hexadeca 2 7 dienoyl CoA  (cytosol)
   Genes: k141_77_5

29. 3 hydroxyacyl CoA dehydratase  3 hydroxy  5Z  tetradecenyl CoA (ECOAH31)
   3-hydroxy-(5Z)-dodecenoyl-CoA <=> H2O + Trans cis tetradeca 2 5 dienoyl CoA  (cytosol)
   Genes: k141_7_7 or k141_85_79

30. Acyl CoA dehydrogenase  cis tetradec 5 enoyl CoA (ACOAD28f)
   FAD + Cis tetradec 5 enoyl CoATetradecenoyl CoA n C141d5CoA <=> FADH2 + Trans cis tetradeca 2 5 dienoyl CoA  (cytosol)
   Genes: k141_77_5

31. 3 hydroxyacyl CoA dehydratase  3 hydroxy  6Z  octadecenyl CoA (ECOAH32)
   S 3 hydroxy 6Z octadecenyl CoA <=> H2O + Trans cis octadeca 2 6 dienoyl CoA  (cytosol)
   Genes: k141_7_7 or k141_85_79

32. Acyl CoA dehydrogenase  petroselenyl CoA (ACOAD29f)
   FAD + Petroselenic coenzyme A + 2 H+ <=> FADH2 + Trans cis octadeca 2 6 dienoyl CoA  (cytosol)
   Genes: k141_77_5

33. 3 hydroxyacyl CoA dehydratase  3 hydroxy  4Z  hexadecenyl CoA (ECOAH33)
   S 3 hydroxy 4Z hexadecenyl CoA <=> H2O + Trans cis hexadeca 2 4 dienoyl CoA  (cytosol)
   Genes: k141_7_7 or k141_85_79

34. Acyl CoA dehydrogenase  cis hexadec 4 enoyl CoA (ACOAD30f)
   FAD + Cis hexadec 4 enoyl CoA + H+ <=> FADH2 + Trans cis hexadeca 2 4 dienoyl CoA  (cytosol)
   Genes: k141_77_5

35. 3 hydroxyacyl CoA dehydratase  3 hydroxy  9Z 12Z  octadec dienyl CoA (ECOAH34)
   S 3 hydroxy 9Z 12Z octadecedienyl CoA <=> H2O + Trans cis cis octadeca 2 9 12 trienoyl CoA  (cytosol)
   Genes: k141_7_7 or k141_85_79

36. Acyl CoA dehydrogenase  linoleic coenzyme A (ACOAD31f)
   FAD + Linoleic coenzyme A <=> FADH2 + Trans cis cis octadeca 2 9 12 trienoyl CoA + 2 H+  (cytosol)
   Genes: k141_77_5

37. 3 hydroxyacyl CoA dehydratase  3 hydroxy  7Z 10Z  hexadec dienyl CoA (ECOAH35)
   3-hydroxy-(7Z,10Z)-hexadecadienoyl-CoA <=> H2O + Trans cis cis hexadeca 2 7 10 trienoyl CoA  (cytosol)
   Genes: k141_7_7 or k141_85_79

38. Acyl CoA dehydrogenase  cis cis hexadec 7 10 dienoyl CoA (ACOAD32f)
   FAD + Cis cis hexadec 7 10 dienoyl CoA <=> FADH2 + Trans cis cis hexadeca 2 7 10 trienoyl CoA  (cytosol)
   Genes: k141_77_5

39. 3 hydroxyacyl CoA dehydratase  3 hydroxy  5Z 8Z  tetradec dienyl CoA (ECOAH36)
   S 3 hydroxy 5Z 8Z tetradecedienyl CoA <=> H2O + Trans cis cis tetradec 2 5 8 trienoyl CoA  (cytosol)
   Genes: k141_7_7 or k141_85_79

40. Acyl CoA dehydrogenase  cis cis tetradec 5 8 dienoyl CoA (ACOAD33f)
   FAD + Cis cis tetradec 5 8 dienoyl CoA <=> FADH2 + Trans cis cis tetradec 2 5 8 trienoyl CoA  (cytosol)
   Genes: k141_77_5

41. 3 hydroxyacyl CoA dehydratase  3 hydroxy  6Z  dodedecenyl CoA (ECOAH37)
   S 3 hydroxy 6Z dodedecenyl CoA <=> Trans cis dodedec 2 6 dienoyl CoA + H2O  (cytosol)
   Genes: k141_7_7 or k141_85_79

42. 3 hydroxyacyl CoA dehydratase  3 hydroxy  4Z  decenyl CoA (ECOAH38)
   3 Hydroxy 4Z decenoyl CoA <=> 2 trans 4 cis decadienoyl CoA + H2O  (cytosol)
   Genes: k141_7_7 or k141_85_79

43. 2 4 dienoyl CoA reductase (24DECOAR)
   2 trans 4 cis decadienoyl CoA + H+ + NADPH => Trans-Dec-2-enoyl-CoA + NADP+  (cytosol)
   Genes: k141_86_113

44. Acyl CoA dehydrogenase  4 cis decenoyl CoA (ACOAD34f)
   4 cis decenoyl CoA + FAD + 2 H+ <=> 2 trans 4 cis decadienoyl CoA + FADH2  (cytosol)
   Genes: k141_77_5

45. Fatty acid  CoA ligase  tetradecenoate (FACOAL141), EC 6.2.1.3
   ATP + CoA + Tetradecenoate (n-C14:1) => AMP + Diphosphate + Tetradecenoyl-CoA (n-C14:1CoA)  (cytosol)
   Genes: k141_142_107 or k141_163_96 or k141_185_71
   MetaNetX MNXR99148

46. Fatty acid CoA ligase  octadecenoate transport via vectoral Co A coupling (FACOAL181d11tpp)
   ATP [cytosol] + CoA [cytosol] + H+ [periplasm] + Vaccenic acid [periplasm] => AMP [cytosol] + H+ [cytosol] + Diphosphate [cytosol] + Vaccenyl coenzyme A [cytosol]
   Genes: k141_163_96 or k141_75_14

47. Palmitoyl Coenzyme A Hydrolase (HMR_0260)
   H2O + Vaccenyl coenzyme A => CoA + H+ + Vaccenic acid  (cytosol)
   Genes: k141_170_47

48. Fatty acid CoA ligase  petroselenic acid transport via vectoral Co A coupling (FACOAL181d6t2pp)
   ATP [cytosol] + CoA [cytosol] + H+ [periplasm] + Petroselaidic acid [periplasm] => AMP [cytosol] + H+ [cytosol] + Diphosphate [cytosol] + Petroselenic coenzyme A [cytosol]
   Genes: k141_163_96 or k141_75_14

49. Fatty acid CoA ligase  linoleic acid transport via vectoral Co A coupling (FACOAL182t2pp)
   ATP [cytosol] + CoA [cytosol] + H+ [periplasm] + Linoleic acid (all cis C18:2) n-6 [periplasm] => AMP [cytosol] + H+ [cytosol] + Linoleic coenzyme A [cytosol] + Diphosphate [cytosol]
   Genes: k141_163_96 or k141_75_14

50. Linoleoyl-CoA hydrolase (18:2(9Z,12Z)) (FACOAE1829Z12Z), EC 3.1.2.2
   H2O + Linoleic coenzyme A => CoA + H+ + Linoleic acid (all cis C18:2) n-6  (cytosol)
   Genes: k141_170_47
   Rhea 40143, 40144; KEGG R08177; MetaNetX MNXR99136

51. Fatty acid  CoA ligase  hexanoate (FACOAL60i)
   ATP + CoA + Hexanoate (n-C6:0) => AMP + Hexanoyl-CoA (n-C6:0CoA) + Diphosphate  (cytosol)
   Genes: k141_163_96

52. Fatty acid  CoA ligase  heptanoate transport via vectoral Co A coupling (FACOAL70t2pp)
   ATP [cytosol] + CoA [cytosol] + H+ [periplasm] + Heptanoate [periplasm] => AMP [cytosol] + H+ [cytosol] + Heptanoyl-COA [cytosol] + Diphosphate [cytosol]
   Genes: k141_163_96 or k141_75_14

53. Acyl CoA dehydrogenase  heptanoyl CoA (ACOAD10f)
   FAD + Heptanoyl-COA + 2 H+ <=> FADH2 + Hep 2 enoyl CoA  (cytosol)
   Genes: k141_77_5

54. 3 hydroxyacyl CoA dehydratase  3 hydroxyheptanoyl CoA (ECOAH14)
   H2O + Hep 2 enoyl CoA <=> 3 Hydroxyheptanoyl CoA  (cytosol)
   Genes: k141_7_7 or k141_85_79

55. 3 hydroxyacyl CoA dehydrogenase   3 oxoheptaryl CoA (HACD10i)
   3 Hydroxyheptanoyl CoA + NAD+ => 3 oxoheptanoyl CoA + H+ + NADH  (cytosol)
   Genes: k141_85_79

56. Acetyl CoA C acyltransferase  3 oxoheptaryl CoA (KAT10)
   3 oxoheptanoyl CoA + CoA => Acetyl-CoA + Pentanoyl-CoA  (cytosol)
   Genes: k141_155_175 or k141_85_78

57. Fatty acid CoA thioesterase  pentanoate (FACOAE50)
   H2O + Pentanoyl-CoA => CoA + H+ + Pentanoate  (cytosol)
   Genes: k141_170_47

58. Fatty acid  CoA ligase  pentanoate (FACOAL50i)
   ATP + CoA + Pentanoate => AMP + Diphosphate + Pentanoyl-CoA  (cytosol)
   Genes: k141_163_96

59. Fatty acid CoA thioesterase  heptanoate (FACOAE70)
   H2O + Heptanoyl-COA => CoA + H+ + Heptanoate  (cytosol)
   Genes: k141_170_47

60. Acyl-CoA synthetase (7:0) (FACOAL_70_c)
   ATP + CoA + Heptanoate => AMP + Heptanoyl-COA + Diphosphate  (cytosol)
   Genes: k141_163_96

61. Fatty acid  CoA ligase  nonanoic acid transport via vectoral Co A coupling (FACOAL90t2pp)
   ATP [cytosol] + CoA [cytosol] + H+ [periplasm] + Nonanoate [periplasm] => AMP [cytosol] + H+ [cytosol] + Nonanoyl CoA [cytosol] + Diphosphate [cytosol]
   Genes: k141_163_96 or k141_75_14

62. Acyl CoA dehydrogenase  nonanoyl CoA (ACOAD11f)
   FAD + Nonanoyl CoA <=> FADH2 + Nona 2 enoyl CoA + 2 H+  (cytosol)
   Genes: k141_77_5

63. 3 hydroxyacyl CoA dehydratase  3 hydroxynonanoyl CoA (ECOAH15)
   H2O + Nona 2 enoyl CoA <=> 3 Hydroxynonanoyl CoA  (cytosol)
   Genes: k141_7_7 or k141_85_79

64. 3 hydroxyacyl CoA dehydrogenase  3 oxononaryl CoA (HACD11i)
   3 Hydroxynonanoyl CoA + NAD+ => 3 Oxononanoyl CoA + H+ + NADH  (cytosol)
   Genes: k141_85_79

65. Acetyl CoA C acyltransferase  3 oxononaryl CoA (KAT11)
   3 Oxononanoyl CoA + CoA => Acetyl-CoA + Heptanoyl-COA  (cytosol)
   Genes: k141_155_175 or k141_85_78

66. Fatty acid CoA thioesterase  nonanoate (FACOAE90)
   H2O + Nonanoyl CoA => CoA + H+ + Nonanoate  (cytosol)
   Genes: k141_170_47

67. Fatty acid  CoA ligase  nonanoic acid (FACOAL90i)
   ATP + CoA + Nonanoate => AMP + Nonanoyl CoA + Diphosphate  (cytosol)
   Genes: k141_163_96

68. Fatty acid  CoA ligase  Phenyl decanoate transport via vectoral Co A coupling (FACOALP100t2pp)
   ATP [cytosol] + CoA [cytosol] + H+ [periplasm] + 10 Phenyldecanoic acid [periplasm] => AMP [cytosol] + H+ [cytosol] + Phenyl Decanoyl CoA Phe C100CoA [cytosol] + Diphosphate [cytosol]
   Genes: k141_163_96 or k141_75_14

69. Acyl CoA dehydrogenase  Phenyldecanoyl CoA (ACOAD12f)
   FAD + Phenyl Decanoyl CoA Phe C100CoA + 2 H+ <=> FADH2 + Phenyl deca 2 enoyl CoA  (cytosol)
   Genes: k141_77_5

70. 3 hydroxyacyl CoA dehydratase  3 hydroxyphenyldecanoyl CoA (ECOAH16)
   H2O + Phenyl deca 2 enoyl CoA <=> 3 Hydroxyphenyldecanoyl CoA  (cytosol)
   Genes: k141_7_7 or k141_85_79

71. 3 hydroxyacyl CoA dehydrogenase  3 oxophenydecanoyl CoA (HACD12i)
   3 Hydroxyphenyldecanoyl CoA + NAD+ => 3 Oxophenyldecanoyl CoA + H+ + NADH  (cytosol)
   Genes: k141_85_79

72. Acetyl CoA C acyltransferase  3 oxophenyldecanoyl CoA (KAT12)
   3 Oxophenyldecanoyl CoA + CoA => Acetyl-CoA + Phenyl Octanoyl CoA Phe C80CoA  (cytosol)
   Genes: k141_85_78

73. Acyl CoA dehydrogenase  Phenyloctanoyl CoA (ACOAD14f)
   FAD + Phenyl Octanoyl CoA Phe C80CoA + 2 H+ <=> FADH2 + Phenyl octa 2 enoyl CoA  (cytosol)
   Genes: k141_77_5

74. 3 hydroxyacyl CoA dehydratase  3 hydroxyphenyloctanoyl CoA (ECOAH18)
   H2O + Phenyl octa 2 enoyl CoA <=> 3 Hydroxyphenyloctanoyl CoA  (cytosol)
   Genes: k141_7_7 or k141_85_79

75. 3 hydroxyacyl CoA dehydrogenase  3 oxophenyoctanoyl CoA (HACD14i)
   3 Hydroxyphenyloctanoyl CoA + NAD+ => 3 Oxophenyloctanoyl CoA + H+ + NADH  (cytosol)
   Genes: k141_85_79

76. Acetyl CoA C acyltransferase  3 oxophenyloctanoyl CoA (KAT14)
   3 Oxophenyloctanoyl CoA + CoA => Acetyl-CoA + Phenyl Hexanoyl CoA Phe C160CoA  (cytosol)
   Genes: k141_85_78

77. Acyl CoA dehydrogenase  Phenylhexanoyl CoA (ACOAD16f)
   FAD + Phenyl Hexanoyl CoA Phe C160CoA + 2 H+ <=> FADH2 + Phenyl hexa 2 enoyl CoA  (cytosol)
   Genes: k141_77_5

78. 3 hydroxyacyl CoA dehydratase  3 hydroxyphenylhexanoyl CoA (ECOAH20)
   H2O + Phenyl hexa 2 enoyl CoA <=> 3 Hydroxyphenylhexanoyl CoA  (cytosol)
   Genes: k141_7_7 or k141_85_79

79. 3 hydroxyacyl CoA dehydrogenase  3 oxophenyhexanoyl CoA (HACD16i)
   3 Hydroxyphenylhexanoyl CoA + NAD+ => 3 Oxophenylhexanoyl CoA + H+ + NADH  (cytosol)
   Genes: k141_85_79

80. Acetyl CoA C acyltransferase  3 oxophenylhexanoyl CoA (KAT16)
   3 Oxophenylhexanoyl CoA + CoA => Acetyl-CoA + 4 Phenyl butyryl CoA Phe C4CoA  (cytosol)
   Genes: k141_85_78

81. Acyl CoA dehydrogenase  Phenylbutyryl CoA (ACOAD18f)
   FAD + 4 Phenyl butyryl CoA Phe C4CoA + 2 H+ <=> FADH2 + 4 Phenyl but 2 enoyl CoA  (cytosol)
   Genes: k141_77_5

82. 3 hydroxyacyl CoA dehydratase  3 hydroxyphenylbutyryl CoA (ECOAH22)
   H2O + 4 Phenyl but 2 enoyl CoA <=> 3 Hydroxyphenylbutanoyl CoA  (cytosol)
   Genes: k141_7_7 or k141_85_79

83. 3 hydroxyacyl CoA dehydrogenase  3 oxophenybutyryl CoA (HACD18i)
   3 Hydroxyphenylbutanoyl CoA + NAD+ => 3 Oxophenylbutanoyl CoA + H+ + NADH  (cytosol)
   Genes: k141_85_79

84. Acetyl CoA C acyltransferase  3 oxophenylbutyryl CoA (KAT18)
   3 Oxophenylbutanoyl CoA + CoA => Acetyl-CoA + Phenylacetyl-CoA  (cytosol)
   Genes: k141_85_78

85. Fatty acid  CoA ligase  Phenyl pentanoate transport via vectoral Co A coupling (FACOALP50t2pp)
   ATP [cytosol] + CoA [cytosol] + H+ [periplasm] + 5 phenylvaleric acid [periplasm] => AMP [cytosol] + H+ [cytosol] + Diphosphate [cytosol] + Phenyl Pentanoyl CoA Phe C50CoA [cytosol]
   Genes: k141_163_96 or k141_75_14

86. Acyl CoA dehydrogenase  Phenylpentanoyl CoA (ACOAD17f)
   FAD + Phenyl Pentanoyl CoA Phe C50CoA + 2 H+ <=> FADH2 + Phenyl pent 2 enoyl CoA  (cytosol)
   Genes: k141_77_5

87. 3 hydroxyacyl CoA dehydratase  3 hydroxyphenylpentanoyl CoA (ECOAH21)
   H2O + Phenyl pent 2 enoyl CoA <=> 3 Hydroxyphenylpentanoyl CoA  (cytosol)
   Genes: k141_7_7 or k141_85_79

88. 3 hydroxyacyl CoA dehydrogenase  3 oxophenypentanoyl CoA (HACD17i)
   3 Hydroxyphenylpentanoyl CoA + NAD+ => 3 Oxophenylpentanoyl CoA + H+ + NADH  (cytosol)
   Genes: k141_85_79

89. Acetyl CoA C acyltransferase  3 oxophenylpentaoyl CoA (KAT17)
   3 Oxophenylpentanoyl CoA + CoA => Acetyl-CoA + 3 Phenyl propionyl CoA Phe C30 CoA  (cytosol)
   Genes: k141_85_78

90. Acyl CoA dehydrogenase  Phenylpropionyl CoA (ACOAD19f)
   FAD + 3 Phenyl propionyl CoA Phe C30 CoA + 2 H+ <=> Cinnamoyl CoA + FADH2  (cytosol)
   Genes: k141_77_5

91. Cinnamoyl CoA Hydrolase (CINNMCOAH)
   Cinnamoyl CoA + H2O => Trans-Cinnamate + CoA + H+  (cytosol)

92. Fatty acid  CoA ligase  Phenyl hexanoate transport via vectoral Co A coupling (FACOALP60t2pp)
   ATP [cytosol] + CoA [cytosol] + H+ [periplasm] + 6 Phenylhexanoic acid [periplasm] => AMP [cytosol] + H+ [cytosol] + Phenyl Hexanoyl CoA Phe C160CoA [cytosol] + Diphosphate [cytosol]
   Genes: k141_163_96 or k141_75_14

93. Fatty acid  CoA ligase  Phenyl heptanoate transport via vectoral Co A coupling (FACOALP70t2pp)
   ATP [cytosol] + CoA [cytosol] + H+ [periplasm] + 7 Phenylheptanoic acid [periplasm] => AMP [cytosol] + H+ [cytosol] + Phenyl Heptanoyl CoA Phe C70CoA [cytosol] + Diphosphate [cytosol]
   Genes: k141_163_96 or k141_75_14

94. Acyl CoA dehydrogenase  Phenylheptanoyl CoA (ACOAD15f)
   FAD + Phenyl Heptanoyl CoA Phe C70CoA + 2 H+ <=> FADH2 + Phenyl hepta 2 enoyl CoA  (cytosol)
   Genes: k141_77_5

95. 3 hydroxyacyl CoA dehydratase  3 hydroxyphenylheptanoyl CoA (ECOAH19)
   H2O + Phenyl hepta 2 enoyl CoA <=> 3 Hydroxyphenylheptanoyl CoA  (cytosol)
   Genes: k141_7_7 or k141_85_79

96. 3 hydroxyacyl CoA dehydrogenase  3 oxophenyheptanoyl CoA (HACD15i)
   3 Hydroxyphenylheptanoyl CoA + NAD+ => 3 Oxophenylheptanoyl CoA + H+ + NADH  (cytosol)
   Genes: k141_85_79

97. Acetyl CoA C acyltransferase  3 oxophenylheptanoyl CoA (KAT15)
   3 Oxophenylheptanoyl CoA + CoA => Acetyl-CoA + Phenyl Pentanoyl CoA Phe C50CoA  (cytosol)
   Genes: k141_85_78

98. Fatty acid  CoA ligase  Phenyl octanoate transport via vectoral Co A coupling (FACOALP80t2pp)
   ATP [cytosol] + CoA [cytosol] + H+ [periplasm] + 8 Phenyloctanoic acid [periplasm] => AMP [cytosol] + H+ [cytosol] + Phenyl Octanoyl CoA Phe C80CoA [cytosol] + Diphosphate [cytosol]
   Genes: k141_163_96 or k141_75_14

99. Fatty acid  CoA ligase  Phenyl nonanoate transport via vectoral Co A coupling (FACOALP90t2pp)
   ATP [cytosol] + CoA [cytosol] + H+ [periplasm] + 9 Phenylnonanoic acid [periplasm] => AMP [cytosol] + H+ [cytosol] + Phenyl nonanoyl CoA Phe C90CoA [cytosol] + Diphosphate [cytosol]
   Genes: k141_163_96 or k141_75_14

100. Acyl CoA dehydrogenase  Phenylnonanoyl CoA (ACOAD13f)
   FAD + Phenyl nonanoyl CoA Phe C90CoA + 2 H+ <=> FADH2 + Phenyl nona 2 enoyl CoA  (cytosol)
   Genes: k141_77_5

101. 3 hydroxyacyl CoA dehydratase  3 hydroxyphenylnonanoyl CoA (ECOAH17)
   H2O + Phenyl nona 2 enoyl CoA <=> 3 Hydroxyphenylnonanoyl CoA  (cytosol)
   Genes: k141_7_7 or k141_85_79

102. 3 hydroxyacyl CoA dehydrogenase  3 oxophenynonanoyl CoA (HACD13i)
   3 Hydroxyphenylnonanoyl CoA + NAD+ => 3 Oxophenylnonanoyl CoA + H+ + NADH  (cytosol)
   Genes: k141_85_79

103. Acetyl CoA C acyltransferase  3 oxophenylnonanoyl CoA (KAT13)
   3 Oxophenylnonanoyl CoA + CoA => Acetyl-CoA + Phenyl Heptanoyl CoA Phe C70CoA  (cytosol)
   Genes: k141_85_78

104. Fatty acid  CoA ligase  6 acetylthiohexanoate transport via vectoral Co A coupling (FACOALT60t2pp)
   6 acetylthiohexanoic acid [periplasm] + ATP [cytosol] + CoA [cytosol] + H+ [periplasm] => 6 Acetylthiohexanoyl CoA [cytosol] + AMP [cytosol] + H+ [cytosol] + Diphosphate [cytosol]
   Genes: k141_163_96 or k141_75_14

105. Acyl CoA dehydrogenase  6 acetylthiohexanoyl CoA (ACOAD20f)
   6 Acetylthiohexanoyl CoA + FAD + 2 H+ <=> 6 acetylthiohex 2 enoyl CoA + FADH2  (cytosol)
   Genes: k141_77_5

106. 3 hydroxyacyl CoA dehydratase  3 hydroxy 6 acetylthiohexanoyl CoA (ECOAH23)
   6 acetylthiohex 2 enoyl CoA + H2O <=> 3 Hydroxy 6 acetylthiohexanoyl CoA  (cytosol)
   Genes: k141_7_7 or k141_85_79

107. 3 hydroxyacyl CoA dehydrogenase  3 oxo 6acetylthiohexanoyl CoA (HACD19i)
   3 Hydroxy 6 acetylthiohexanoyl CoA + NAD+ => 3 Oxo 6 acetylthiohexanoyl CoA + H+ + NADH  (cytosol)
   Genes: k141_85_79

108. Acetyl CoA C acyltransferase  3 oxo 6 acetylthiohexanoyl CoA (KAT19)
   3 Oxo 6 acetylthiohexanoyl CoA + CoA => 4 Acetylthiobutanoyl CoA + Acetyl-CoA  (cytosol)
   Genes: k141_155_175 or k141_85_78

109. Acyl CoA dehydrogenase  4 acetylthiobutanoyl CoA (ACOAD21f)
   4 Acetylthiobutanoyl CoA + FAD + 2 H+ <=> 4 acetylthiobut 2 enoyl CoA + FADH2  (cytosol)
   Genes: k141_77_5

110. 3 hydroxyacyl CoA dehydratase  3 hydroxy 4 acetylthiobutanoyl CoA (ECOAH24)
   4 acetylthiobut 2 enoyl CoA + H2O <=> 3 Hydroxy 4 acetylthiobutanyl CoA  (cytosol)
   Genes: k141_7_7 or k141_85_79

111. 3 hydroxyacyl CoA dehydrogenase  3 oxo  11Z  octadecenyl CoA (HACD20i)
   3 hydroxy 11Z octadecenyl CoA + NAD+ => 3 oxo 11Z octadecenyl CoA + H+ + NADH  (cytosol)
   Genes: k141_85_79

112. Acetyl CoA C acyltransferase  cis hexadec 9 enoyl CoA (KAT20)
   3 oxo 11Z octadecenyl CoA + CoA => Acetyl-CoA + Hexadecenoyl-CoA (n-C16:1CoA)  (cytosol)
   Genes: k141_155_175 or k141_85_78

113. 3 hydroxyacyl CoA dehydrogenase  3 oxo  9Z  hexadecenyl CoA (HACD21i)
   S 3 hydroxy 9Z hexadecenyl CoA + NAD+ => 3 oxo 9Z hexadecenyl CoA + H+ + NADH  (cytosol)
   Genes: k141_85_79

114. Acetyl CoA C acyltransferase  cis tetradec 7 enoyl CoA (KAT21)
   3 oxo 9Z hexadecenyl CoA + CoA => Acetyl-CoA + Tetradecenoyl-CoA (n-C14:1CoA)  (cytosol)
   Genes: k141_155_175 or k141_85_78

115. 3 hydroxyacyl CoA dehydrogenase  3 oxo  7Z  tetradecenyl CoA (HACD22i)
   S 3 hydroxy 7Z tetradecenyl CoA + NAD+ => 3 oxo 7Z tetradecenyl CoA + H+ + NADH  (cytosol)
   Genes: k141_85_79

116. Acetyl CoA C acyltransferase  cis dodedec 5 enoyl CoA  C121d5 (KAT22)
   3 oxo 7Z tetradecenyl CoA + CoA => Acetyl-CoA + Cis dodedec 5 enoyl CoA  (cytosol)
   Genes: k141_155_175 or k141_85_78

117. 3 hydroxyacyl CoA dehydrogenase  3 oxo  5Z  dodedecenyl CoA (HACD23i)
   S 3 hydroxy 5Z dodedecenyl CoA + NAD+ => 3 oxo 5Z dodedecenyl CoA + H+ + NADH  (cytosol)
   Genes: k141_85_79

118. Acetyl CoA C acyltransferase  cis dec 3 enoyl CoA  C101d3 (KAT23)
   3 oxo 5Z dodedecenyl CoA + CoA => Acetyl-CoA + 1-decanoyl-CoA  (cytosol)
   Genes: k141_155_175 or k141_85_78

119. Decenyl coa cis trans isomerization  cis dec 3 enoyl CoA (23CTI1)
   1-decanoyl-CoA => Trans-Dec-2-enoyl-CoA + H+  (cytosol)
   Genes: k141_85_79

120. 3 hydroxyacyl CoA dehydrogenase  3 oxo  9Z  octadecenyl CoA (HACD24i)
   S 3 hydroxy 9Z octadecenyl CoA + NAD+ => 3 oxo 9Z octadecenyl CoA + H+ + NADH  (cytosol)
   Genes: k141_85_79

121. Acetyl CoA C acyltransferase  cis hexadec 7 enoyl CoA (KAT24)
   3 oxo 9Z octadecenyl CoA + CoA => Acetyl-CoA + Cis hexadec 7 enoyl CoA  (cytosol)
   Genes: k141_155_175 or k141_85_78

122. 3 hydroxyacyl CoA dehydrogenase  3 oxo  7Z  hexadecenyl CoA (HACD25i)
   S 3 hydroxy 7Z hexadecenyl CoA + NAD+ => 3 oxo 7Z hexadecenyl CoA + H+ + NADH  (cytosol)
   Genes: k141_85_79

123. Acetyl CoA C acyltransferase  cis tetradec 5 enoyl CoA (KAT25)
   3 oxo 7Z hexadecenyl CoA + CoA => Acetyl-CoA + Cis tetradec 5 enoyl CoATetradecenoyl CoA n C141d5CoA  (cytosol)
   Genes: k141_155_175 or k141_85_78

124. 3 hydroxyacyl CoA dehydrogenase  3 oxo  5Z  tetradecenyl CoA (HACD26i)
   3-hydroxy-(5Z)-dodecenoyl-CoA + NAD+ => 3 oxo 5Z tetradecenyl CoA + H+ + NADH  (cytosol)
   Genes: k141_85_79

125. Acetyl CoA C acyltransferase  cis dodedec 3 enoyl CoA  C121d3 (KAT26)
   3 oxo 5Z tetradecenyl CoA + CoA => Acetyl-CoA + Cis dodedec 3 enoyl CoAdodedecenoyl CoA n C121d3CoA  (cytosol)
   Genes: k141_155_175 or k141_85_78

126. Dodecenyl coa cis trans isomerization  cis dodec 3 enoyl CoA (23CTI2)
   Cis dodedec 3 enoyl CoAdodedecenoyl CoA n C121d3CoA => Trans-Dodec-2-enoyl-CoA  (cytosol)
   Genes: k141_85_79

127. 3 hydroxyacyl CoA dehydrogenase  3 oxo  6Z  octadecenyl CoA (HACD27i)
   S 3 hydroxy 6Z octadecenyl CoA + NAD+ => 3 oxo 6Z octadecenyl CoA + H+ + NADH  (cytosol)
   Genes: k141_85_79

128. Acetyl CoA C acyltransferase  cis hexadec 4 enoyl CoA (KAT27)
   3 oxo 6Z octadecenyl CoA + CoA => Acetyl-CoA + Cis hexadec 4 enoyl CoA  (cytosol)
   Genes: k141_155_175 or k141_85_78

129. 3 hydroxyacyl CoA dehydrogenase  3 oxo  4Z  hexadecenyl CoA (HACD28i)
   S 3 hydroxy 4Z hexadecenyl CoA + NAD+ => 3 oxo 4Z hexadecenyl CoA + H+ + NADH  (cytosol)
   Genes: k141_85_79

130. Acetyl CoA C acyltransferase  cis tetradec 2 enoyl CoA (KAT28)
   3 oxo 4Z hexadecenyl CoA + CoA => Acetyl-CoA + Cis tetradec 2 enoyl CoATetradecenoyl CoA n C141 2Z CoA  (cytosol)
   Genes: k141_155_175 or k141_85_78

131. Cis trans enoyl CoA isomerase  cis tetradec 2 enoyl CoA (CTI1)
   Cis tetradec 2 enoyl CoATetradecenoyl CoA n C141 2Z CoA <=> Trans-Tetradec-2-enoyl-CoA  (cytosol)

132. 3 hydroxyacyl CoA dehydrogenase  3 oxo  9Z 12Z  octadec dienyl CoA (HACD29i)
   S 3 hydroxy 9Z 12Z octadecedienyl CoA + NAD+ => 3 oxo 9Z 12Z octadec dienyl CoA + H+ + NADH  (cytosol)
   Genes: k141_85_79

133. Acetyl CoA C acyltransferase  cis cis hexadec 7 10 dienoyl CoA (KAT29)
   3 oxo 9Z 12Z octadec dienyl CoA + CoA => Acetyl-CoA + Cis cis hexadec 7 10 dienoyl CoA  (cytosol)
   Genes: k141_155_175 or k141_85_78

134. 3 hydroxyacyl CoA dehydrogenase  3 oxo  7Z 10Z  hexadec dienyl CoA (HACD30i)
   3-hydroxy-(7Z,10Z)-hexadecadienoyl-CoA + NAD+ => 3-oxo-(7Z,10Z)-hexadecadienoyl-CoA + H+ + NADH  (cytosol)
   Genes: k141_85_79

135. Acetyl CoA C acyltransferase  cis cis tetradec 5 8 dienoyl CoA (KAT30)
   3-oxo-(7Z,10Z)-hexadecadienoyl-CoA + CoA => Acetyl-CoA + Cis cis tetradec 5 8 dienoyl CoA  (cytosol)
   Genes: k141_155_175 or k141_85_78

136. 3 hydroxyacyl CoA dehydrogenase  3 oxo  5Z 8Z  tetradec dienyl CoA (HACD31i)
   S 3 hydroxy 5Z 8Z tetradecedienyl CoA + NAD+ => 3 oxo 5Z 8Z tetradec dienyl CoA + H+ + NADH  (cytosol)
   Genes: k141_85_79

137. Acetyl CoA C acyltransferase  cis cis dodedec 3 6 dienoyl CoA (KAT31)
   3 oxo 5Z 8Z tetradec dienyl CoA + CoA => Acetyl-CoA + Cis cis dodedec 3 6 dienoyl CoA  (cytosol)
   Genes: k141_155_175 or k141_85_78

138. Cis trans isomerization  cis trans isomerization  3Z 6Z dodec dienoyl CoA (23CTI3)
   Cis cis dodedec 3 6 dienoyl CoA => Trans cis dodedec 2 6 dienoyl CoA  (cytosol)
   Genes: k141_85_79

139. 3 hydroxyacyl CoA dehydrogenase  3 oxo  6Z  dodedecenyl CoA (HACD32i)
   S 3 hydroxy 6Z dodedecenyl CoA + NAD+ => 3 oxo 6Z dodedecenyl CoA + H+ + NADH  (cytosol)
   Genes: k141_85_79

140. Acetyl CoA C acyltransferase  4 cis decenoyl CoA (KAT32)
   3 oxo 6Z dodedecenyl CoA + CoA => Acetyl-CoA + 4 cis decenoyl CoA  (cytosol)
   Genes: k141_155_175 or k141_85_78

141. 3 hydroxyacyl CoA dehydrogenase  3 oxo  4Z  decenyl CoA (HACD33i)
   3 Hydroxy 4Z decenoyl CoA + NAD+ => 3 oxo 4Z decenoyl CoA + H+ + NADH  (cytosol)
   Genes: k141_85_79

Genes: k141_85_79, k141_86_113, k141_77_5, k141_7_7, k141_170_47, k141_142_107, k141_163_96, k141_185_71, k141_75_14, k141_121_119, k141_142_88, k141_7_11, k141_7_9, k141_142_152, k141_9_62, k141_155_175, k141_85_78